One subsystem of 1249653.3 (emmamglass/Bacterial_Pathogens_GENRE_Database), a genome-scale metabolic model of Ehrlichia chaffeensis str. Liberty: 6 reactions and 7 genes.
The model file names no subsystems; reactions are grouped by the subsystem or pathway that their identifiers have in BiGG, VMH, KEGG or MetaCyc, so a group may be only a fragment of its pathway.
Identifiers like eat:EAT1b_2867 are KEGG genes, often of other species, which seem to stand in for this genome's matching genes.

1. 10-Formyltetrahydrofolate:L-methionyl-tRNA N-formyltransferase, EC 2.1.2.9
   10-Formyltetrahydrofolate + L-Methionyl-tRNA ⇌ N-Formylmethionyl-tRNA + H+ + Tetrahydrofolate  (cytosol)
   Genes: eat:EAT1b_2867 or ech:ECH_0897 or tmr:Tmar_0918

2. N2-Formyl-N1-(5-phospho-D-ribosyl)glycinamide formyltransferase, EC 2.1.2.2
   N-Formyl-GAR + 2 H+ + Tetrahydrofolate ⇌ 5-10-Methenyltetrahydrofolate + H2O + GAR  (cytosol)
   Genes: ech:ECH_0370

3. Methenyltetrahydrofolate Cyclohydrolase, EC 3.5.4.9
   H+ + 10-Formyltetrahydrofolate ⇌ H2O + 5-10-Methenyltetrahydrofolate  (cytosol)
   Genes: ech:ECH_0324

4. Methylenetetrahydrofolate Dehydrogenase (Nadp+), EC 1.5.1.5
   NADPH + 5-10-Methenyltetrahydrofolate ⇌ 5-10-Methylenetetrahydrofolate + NADP  (cytosol)
   Genes: ech:ECH_0324

5. 5-Formyltetrahydrofolate Cyclo-Ligase, EC 6.3.3.2
   ATP + 5-Formyltetrahydrofolate → ADP + Phosphate + 5-10-Methenyltetrahydrofolate  (cytosol)
   Genes: echa:ECHHL_0474

6. RXN-6321, EC 2.1.2.10
   H+ + 5-Formyltetrahydrofolate → H2O + 5-10-Methenyltetrahydrofolate  (cytosol)
   Genes: mym:A176_000558

Subsystem: One carbon pool by folate